methanofuran biosynthesis in an organism or community that the file does not name
Subsystem of bin27_SPAdes_re-assembly_contigs.fa_assembly.RAST.mdl (vicru93/Community-scale-metabolic-modelling-in-AD), a genome-scale metabolic model of an organism or community that the file does not name. It holds 6 reactions and 5 genes.
The model file names no subsystems; reactions are grouped by the subsystem or pathway that their identifiers have in BiGG, VMH, KEGG or MetaCyc, so a group may be only a fragment of its pathway.

1. [c0] (rxn43971_c0), EC 4.2.3.153
   2 Glyceraldehyde3-phosphate -> 2 H2O + Phosphate + (4-formyl-2-furyl)methyl phosphate  (cytosol)
   Genes: bin27_SPAdes_re-assembly_contigs.fa_assembly.RAST.CDS.880
   Rhea 43537; MetaNetX MNXR114244

2. rxn47122_c0, EC 2.6.1.108
   L-Alanine + (4-formyl-2-furyl)methyl phosphate -> Pyruvate + 2-methylamine-furan phosphate  (cytosol)
   Rhea 43565; MetaNetX MNXR114341

3. [c0] (rxn48557_c0), EC 2.7.4.31
   ATP + H+ + 2-methylamine-furan phosphate <-> ADP + 5-(aminomethyl)-3-furanmethanol diphosphate  (cytosol)
   Genes: bin27_SPAdes_re-assembly_contigs.fa_assembly.RAST.CDS.2150 and bin27_SPAdes_re-assembly_contigs.fa_assembly.RAST.CDS.2150_mRNA
   Rhea 47837; MetaNetX MNXR114342

4. [c0] (rxn41725_c0), EC 2.5.1.131
   (2S)-2-azaniumyl-5-{[2-(4-hydroxyphenyl)ethyl]amino}-5-oxopentanoate + 5-(aminomethyl)-3-furanmethanol diphosphate -> PPi + H+ + (2S)-2-azaniumyl-5-{[2-(4-{[5-(azaniumylmethyl)furan-3-yl]methoxy}phenyl)ethyl]amino}-5-oxopentanoate  (cytosol)
   Genes: bin27_SPAdes_re-assembly_contigs.fa_assembly.RAST.CDS.2183 and bin27_SPAdes_re-assembly_contigs.fa_assembly.RAST.CDS.2183_mRNA
   Rhea 47841; MetaNetX MNXR114343

5. rxn42902_c0
   2 L-Glutamate + (2S)-2-azaniumyl-5-{[2-(4-{[5-(azaniumylmethyl)furan-3-yl]methoxy}phenyl)ethyl]amino}-5-oxopentanoate -> 2 H2O + methanofuran b  (cytosol)
   MetaNetX MNXR119732

6. rxn47516_c0, EC 6.3.4.24
   ATP + L-Glutamate + Tyramine -> ADP + Phosphate + H+ + (2S)-2-azaniumyl-5-{[2-(4-hydroxyphenyl)ethyl]amino}-5-oxopentanoate  (cytosol)
   Rhea 43545; MetaNetX MNXR114214